One subsystem of Sphingomonas_sp_MAG_01_testmultiplegenomes (TheMEMOLab/SalmonMicrobialGenomeAtlas_SMGA), a genome-scale metabolic model of an organism or community that the file does not name: 12 reactions and 13 genes.
The model file names no subsystems; reactions are grouped by the subsystem or pathway that their identifiers have in BiGG, VMH, KEGG or MetaCyc, so a group may be only a fragment of its pathway.

- 2 Acetyl-CoA => CoA + Acetoacetyl-CoA in the cytosol. Acetyl CoA acetyl CoA C acetyltransferase (EC 2.3.1.9), encoded by (Sphingomonas_sp._MAG_01__testmultiplegenomes.RAST.CDS.396 or Sphingomonas_sp._MAG_01__testmultiplegenomes.RAST.CDS.3789 or Sphingomonas_sp._MAG_01__testmultiplegenomes.RAST.CDS.2408 or Sphingomonas_sp._MAG_01__testmultiplegenomes.RAST.CDS.2812) or (Sphingomonas_sp._MAG_01__testmultiplegenomes.RAST.CDS.3789 or Sphingomonas_sp._MAG_01__testmultiplegenomes.RAST.CDS.2408).
- NAD+ + (S)-3-Hydroxybutanoyl-CoA <=> H+ + NADH + Acetoacetyl-CoA in the cytosol. S 3 Hydroxybutanoyl CoA NAD plus oxidoreductase (EC 1.1.1.211, 1.1.1.35), encoded by Sphingomonas_sp._MAG_01__testmultiplegenomes.RAST.CDS.641 or (Sphingomonas_sp._MAG_01__testmultiplegenomes.RAST.CDS.2513 or Sphingomonas_sp._MAG_01__testmultiplegenomes.RAST.CDS.641) or Sphingomonas_sp._MAG_01__testmultiplegenomes.RAST.CDS.1484.
- H+ + FAD + Palmitoyl-CoA (n-C16:0CoA) <=> FADH2 + Trans-Hexadec-2-enoyl-CoA in the cytosol. Palmitoyl CoA oxygen 2 oxidoreductase (EC 1.3.3.6, 1.3.8.9, 1.3.99.-), encoded by (Sphingomonas_sp._MAG_01__testmultiplegenomes.RAST.CDS.3373 or Sphingomonas_sp._MAG_01__testmultiplegenomes.RAST.CDS.3705) or (Sphingomonas_sp._MAG_01__testmultiplegenomes.RAST.CDS.640 or Sphingomonas_sp._MAG_01__testmultiplegenomes.RAST.CDS.3827).
- H+ + FAD + Glutaryl-CoA mitochondria => CO2 + FADH2 + Crotonoyl-CoA in the cytosol. Glutaryl CoA acceptor 2 3 oxidoreductase decarboxylating (EC 1.3.99.7), encoded by (Sphingomonas_sp._MAG_01__testmultiplegenomes.RAST.CDS.3705 or Sphingomonas_sp._MAG_01__testmultiplegenomes.RAST.CDS.3373) or Sphingomonas_sp._MAG_01__testmultiplegenomes.RAST.CDS.266.
- FADH2 + Crotonoyl-CoA => H+ + FAD + Butanoyl-CoA in the cytosol. Butanoyl CoA oxygen 2 oxidoreductase (EC 1.3.3.6, 1.3.8.1, 1.3.99.-), encoded by Sphingomonas_sp._MAG_01__testmultiplegenomes.RAST.CDS.3373 or Sphingomonas_sp._MAG_01__testmultiplegenomes.RAST.CDS.3705.
- (S)-3-Hydroxybutanoyl-CoA => H2O + Crotonoyl-CoA in the cytosol. S 3 Hydroxybutanoyl CoA hydro lyase (EC 4.2.1.-, 4.2.1.17, 4.2.1.55), encoded by (Sphingomonas_sp._MAG_01__testmultiplegenomes.RAST.CDS.641 or Sphingomonas_sp._MAG_01__testmultiplegenomes.RAST.CDS.2513) or Sphingomonas_sp._MAG_01__testmultiplegenomes.RAST.CDS.2295.
- (S)-3-Hydroxybutanoyl-CoA <=> 3hbcoa_R in the cytosol. S 3 Hydroxybutanoyl CoA 3 epimerase (EC 5.1.2.3), encoded by Sphingomonas_sp._MAG_01__testmultiplegenomes.RAST.CDS.641.
- H+ + FAD + Octanoyl-CoA (n-C8:0CoA) <=> FADH2 + Trans-Oct-2-enoyl-CoA in the cytosol. Octanoyl CoA oxygen 2 oxidoreductase (EC 1.3.3.6, 1.3.99.-, 1.3.99.13), encoded by (Sphingomonas_sp._MAG_01__testmultiplegenomes.RAST.CDS.3373 or Sphingomonas_sp._MAG_01__testmultiplegenomes.RAST.CDS.3705) or (Sphingomonas_sp._MAG_01__testmultiplegenomes.RAST.CDS.3827 or Sphingomonas_sp._MAG_01__testmultiplegenomes.RAST.CDS.640).
- H+ + FAD + Dodecanoyl-CoA (n-C12:0CoA) <=> FADH2 + Trans-Dodec-2-enoyl-CoA in the cytosol. Lauroyl CoA acceptor 2 3 oxidoreductase (EC 1.3.3.6, 1.3.99.-, 1.3.99.13), encoded by (Sphingomonas_sp._MAG_01__testmultiplegenomes.RAST.CDS.3705 or Sphingomonas_sp._MAG_01__testmultiplegenomes.RAST.CDS.3373) or (Sphingomonas_sp._MAG_01__testmultiplegenomes.RAST.CDS.640 or Sphingomonas_sp._MAG_01__testmultiplegenomes.RAST.CDS.3827).
- H+ + FAD + Tetradecanoyl-CoA (n-C14:0CoA) <=> FADH2 + Trans-Tetradec-2-enoyl-CoA in the cytosol. Tetradecanoyl CoA acceptor 2 3 oxidoreductase (EC 1.3.3.6, 1.3.99.-, 1.3.99.13), encoded by (Sphingomonas_sp._MAG_01__testmultiplegenomes.RAST.CDS.3705 or Sphingomonas_sp._MAG_01__testmultiplegenomes.RAST.CDS.3373) or (Sphingomonas_sp._MAG_01__testmultiplegenomes.RAST.CDS.640 or Sphingomonas_sp._MAG_01__testmultiplegenomes.RAST.CDS.3827).
- H+ + FAD + Hexanoyl-CoA (n-C6:0CoA) <=> FADH2 + Trans-Hex-2-enoyl-CoA in the cytosol. Hexanoyl CoA acceptor 2 3 oxidoreductase (EC 1.3.3.6, 1.3.8.1, 1.3.99.-), encoded by (Sphingomonas_sp._MAG_01__testmultiplegenomes.RAST.CDS.3373 or Sphingomonas_sp._MAG_01__testmultiplegenomes.RAST.CDS.3705) or (Sphingomonas_sp._MAG_01__testmultiplegenomes.RAST.CDS.3827 or Sphingomonas_sp._MAG_01__testmultiplegenomes.RAST.CDS.640).
- H+ + FAD + Decanoyl-CoA (n-C10:0CoA) <=> FADH2 + Trans-Dec-2-enoyl-CoA in the cytosol. Decanoyl CoA acceptor 2 3 oxidoreductase (EC 1.3.3.6, 1.3.99.-, 1.3.99.13), encoded by (Sphingomonas_sp._MAG_01__testmultiplegenomes.RAST.CDS.3705 or Sphingomonas_sp._MAG_01__testmultiplegenomes.RAST.CDS.3373) or (Sphingomonas_sp._MAG_01__testmultiplegenomes.RAST.CDS.640 or Sphingomonas_sp._MAG_01__testmultiplegenomes.RAST.CDS.3827).

Genes: Sphingomonas_sp._MAG_01__testmultiplegenomes.RAST.CDS.396, Sphingomonas_sp._MAG_01__testmultiplegenomes.RAST.CDS.3789, Sphingomonas_sp._MAG_01__testmultiplegenomes.RAST.CDS.2408, Sphingomonas_sp._MAG_01__testmultiplegenomes.RAST.CDS.2812, Sphingomonas_sp._MAG_01__testmultiplegenomes.RAST.CDS.3373, Sphingomonas_sp._MAG_01__testmultiplegenomes.RAST.CDS.3705, Sphingomonas_sp._MAG_01__testmultiplegenomes.RAST.CDS.640, Sphingomonas_sp._MAG_01__testmultiplegenomes.RAST.CDS.3827, Sphingomonas_sp._MAG_01__testmultiplegenomes.RAST.CDS.641, Sphingomonas_sp._MAG_01__testmultiplegenomes.RAST.CDS.2513, Sphingomonas_sp._MAG_01__testmultiplegenomes.RAST.CDS.1484, Sphingomonas_sp._MAG_01__testmultiplegenomes.RAST.CDS.266, Sphingomonas_sp._MAG_01__testmultiplegenomes.RAST.CDS.2295

Subsystem: Fatty Acid Degradation